SRR9274569.asm1 (Gibbons-Lab/2021_microbiome_course_data): Pentose and glucuronate interconversions
Organism: an organism or community that the file does not name
6 reactions and 3 genes.
The model file names no subsystems; reactions are grouped by the subsystem or pathway that their identifiers have in BiGG, VMH, KEGG or MetaCyc, so a group may be only a fragment of its pathway.

- D-Arabitol [extracellular space] + H+ [extracellular space] -> D-Arabitol [cytosol] + H+ [cytosol]. D-arabinitol transport in via proton symporter, encoded by k141_39_332.
- D-Arabitol + Nicotinamide adenine dinucleotide <-> H+ + Nicotinamide adenine dinucleotide - reduced + D-Xylulose in the cytosol. D-arabitol dehydrogenase (EC 1.1.1.11), no gene assigned.
- L-Arabinose + H+ + Nicotinamide adenine dinucleotide phosphate - reduced -> L Arabinitol + Nicotinamide adenine dinucleotide phosphate in the cytosol. Arabinose reductase (EC 1.1.1.2, 1.1.1.21), encoded by k141_31_8 or k141_35_285.
- H+ [extracellular space] + Ribitol [extracellular space] -> H+ [cytosol] + Ribitol [cytosol]. Ribitol transport in via proton symporter, encoded by k141_39_332.
- Nicotinamide adenine dinucleotide + Ribitol <-> H+ + Nicotinamide adenine dinucleotide - reduced + D-Ribulose in the cytosol. Ribitol dehydrogenase (EC 1.1.1.56), no gene assigned.
- ATP + D-Ribulose -> ADP + H+ + D-Ribulose 5-phosphate in the cytosol. D-ribulokinase (D-ribulose) (EC 2.7.1.16, 2.7.1.47), no gene assigned.